Methane metabolism in Ruminococcus sp. UBA1828 (metagenomic species pangenome msp_0921)
Subsystem of Gut microbiome atlas model msp_0921, a genome-scale metabolic model of Ruminococcus sp. UBA1828 (metagenomic species pangenome msp_0921). It holds 4 reactions.
The model file names no subsystems; reactions are grouped by the subsystem or pathway that their identifiers have in BiGG, VMH, KEGG or MetaCyc, so a group may be only a fragment of its pathway.

- ATP + D-fructose-6-phosphate -> ADP + D-fructose-1,6-bisphosphate in the cytosol. ATP:D-fructose-6-phosphate 1-phosphotransferase (EC 2.7.1.11), no gene assigned.
- D-fructose-1,6-bisphosphate <-> Glycerone-phosphate + Glyceraldehyde3-phosphate in the cytosol. D-Fructose-1,6-bisphosphate D-glyceraldehyde-3-phosphate-lyase (EC 4.1.2.13), no gene assigned.
- H2O + CO + Oxidizedferredoxin <-> CO2 + 3 H+ + Reducedferredoxin in the cytosol. carbon-monoxide,water:ferredoxin oxidoreductase (EC 1.2.7.4), no gene assigned.
- H2O + Formylmethanofuran <-> Formate + Methanofuran in the cytosol. rxn07849 (EC 1.2.99.5), no gene assigned.